Reactions with no subsystem in Mycobacterium sp. (strain JDM601) (part 1 of 8)
Subsystem of Path2Models BMID000000140594, a genome-scale metabolic model of Mycobacterium sp. (strain JDM601). It holds 904 reactions and 736 genes.

1. Cystathionine L-homocysteine-lyase (deaminating), EC 4.4.1.8
   H2O + cystathionine ⇌ homocysteine zwitterion + NH4(+) + pyruvate  (intracellular)
   Genes: JDM601_1233
   KEGG R01285

2. MNXR2930_i, EC 2.1.1.10
   H(+) + 2 L-methionine zwitterion ⇌ S-methyl-L-methionine zwitterion + homocysteine zwitterion  (intracellular)
   Genes: MetaCyc_GHLX_1476_MONOMER

3. R07641, EC 6.3.4.16, 6.3.5.5
   2 H(+) + carbamoyl phosphate(2-) + 2 ADP + phosphate ⇌ NH4(+) + 2 ATP + bicarbonate  (intracellular)
   Genes: MetaCyc_GHLX_2347_MONOMER or MetaCyc_GHLX_2348_MONOMER
   KEGG R07641

4. biotin-carboxyl-carrier-protein:carbon-dioxide ligase (ADP-forming), EC 6.3.4.14
   ATP + bicarbonate + Holo-[carboxylase] ⇌ Carboxybiotin-carboxyl-carrier protein + ADP + phosphate  (intracellular)
   Genes: JDM601_1404 or JDM601_3045 or JDM601_0826
   KEGG R04385

5. Acetyl-CoA:carbon-dioxide ligase (ADP-forming), EC 6.4.1.2
   acetyl-CoA(4-) + Carboxybiotin-carboxyl-carrier protein ⇌ malonyl-CoA(5-) + Holo-[carboxylase]  (intracellular)
   Genes: JDM601_0826 or JDM601_1404 or JDM601_3045
   KEGG R04386

6. MNXR20175_i, EC 6.3.4.14
   H(+) + a carboxylated-biotinylated [BCCP dimer] + ADP + phosphate ⇌ ATP + bicarbonate + a biotinylated [BCCP dimer]  (intracellular)

7. Cyanate aminohydrolase, EC 4.2.1.104
   H(+) + 2 CO(2) + NH4(+) ⇌ 3 H(+) + isocyanic acid + bicarbonate  (intracellular)
   Genes: MetaCyc_GHLX_659_MONOMER
   KEGG R10079

8. MNXR61852_i, EC 6.4.1.2
   H(+) + ADP + phosphate + malonyl-CoA ⇌ acetyl-CoA(4-) + ATP + bicarbonate  (intracellular)
   Genes: MetaCyc_GHLX_716_MONOMER or MetaCyc_GHLX_840_MONOMER or MetaCyc_GHLX_942_MONOMER or MetaCyc_GHLX_1427_MONOMER or MetaCyc_GHLX_1677_MONOMER or MetaCyc_GHLX_2978_MONOMER or MetaCyc_GHLX_3083_MONOMER or MetaCyc_GHLX_3806_MONOMER or MetaCyc_GHLX_4168_MONOMER

9. MNXR62080_i, EC 6.4.1.3
   H(+) + ADP + phosphate + (S)-methylmalonyl-CoA ⇌ ATP + bicarbonate + propanoyl-CoA  (intracellular)
   Genes: MetaCyc_GHLX_716_MONOMER or MetaCyc_GHLX_941_MONOMER or MetaCyc_GHLX_942_MONOMER or MetaCyc_GHLX_1427_MONOMER or MetaCyc_GHLX_1428_MONOMER or MetaCyc_GHLX_1677_MONOMER or MetaCyc_GHLX_2559_MONOMER or MetaCyc_GHLX_3083_MONOMER or MetaCyc_GHLX_3089_MONOMER or MetaCyc_GHLX_3806_MONOMER or MetaCyc_GHLX_3807_MONOMER or MetaCyc_GHLX_4168_MONOMER

10. MNXR6776_i, EC 4.1.1.31
   oxaloacetate + phosphate ⇌ bicarbonate + phosphoenolpyruvate  (intracellular)

11. MNXR61460_i, EC 1.2.1.27
   H(+) + NADH(2-) + bicarbonate + propanoyl-CoA ⇌ CoA + H2O + 2-methyl-3-oxopropanoate + NAD(+)  (intracellular)
   Genes: MetaCyc_GHLX_3335_MONOMER

12. pyruvate:NAD+ 2-oxidoreductase (CoA-acetylating), EC 1.2.1.-, 1.2.1.51, 1.2.4.1, 1.8.1.4, 2.3.1.12
   CoA + pyruvate + NAD(+) ⇌ NADH(2-) + CO(2) + acetyl-CoA(4-)  (intracellular)
   Genes: JDM601_0450 or JDM601_1418 or JDM601_1419 or JDM601_1420 or JDM601_1654 or JDM601_1829 or JDM601_3126 or MetaCyc_GHLX_1683_MONOMER
   KEGG R00209

13. MNXR21332_i, EC 2.3.1.16
   CoA + 4-hydroxybenzoyl-acetyl-CoA ⇌ acetyl-CoA(4-) + 4-hydroxybenzoyl-CoA(4-)  (intracellular)
   Genes: MetaCyc_GHLX_1037_MONOMER or MetaCyc_GHLX_3440_MONOMER or MetaCyc_GHLX_3453_MONOMER or MetaCyc_GHLX_3537_MONOMER or MetaCyc_GHLX_3887_MONOMER or MetaCyc_GHLX_913_MONOMER

14. MNXR63113_i, EC 2.3.1.16
   CoA + 3-oxodecanoyl-CoA ⇌ acetyl-CoA(4-) + octanoyl-CoA(4-)  (intracellular)
   Genes: MetaCyc_GHLX_1037_MONOMER or MetaCyc_GHLX_3440_MONOMER or MetaCyc_GHLX_3453_MONOMER or MetaCyc_GHLX_3537_MONOMER or MetaCyc_GHLX_3887_MONOMER

15. MNXR55828_i, EC 2.3.1.12
   (R)-dihydrolipoamide + acetyl-CoA(4-) ⇌ CoA + S-acetyldihydrolipoamide  (intracellular)
   Genes: MetaCyc_GHLX_1444_MONOMER

16. MNXR22325_i, EC 2.3.1.16
   CoA + 3,22-dioxochol-4-en-24-oyl-CoA ⇌ acetyl-CoA(4-) + 3-oxo-23,24-bisnorchol-4-en-22-oyl-CoA  (intracellular)
   Genes: MetaCyc_GHLX_1037_MONOMER or MetaCyc_GHLX_3440_MONOMER or MetaCyc_GHLX_3453_MONOMER or MetaCyc_GHLX_3537_MONOMER or MetaCyc_GHLX_3887_MONOMER

17. MNXR62678_i, EC 1.3.99.-
   3-oxo-23,24-bisnorchol-4-en-22-oyl-CoA + an oxidized electron acceptor ⇌ 3-oxo-23,24-bisnorchol-4,17(20)-dien-22-oyl-CoA + AH2  (intracellular)
   Genes: MetaCyc_GHLX_3736_MONOMER

18. MNXR22339_i, EC 4.2.1.-
   3-oxo-23,24-bisnorchol-4,17(20)-dien-22-oyl-CoA + H2O ⇌ 3-oxo-23,24-bisnorchol-4-en-17-ol-22-oyl-CoA  (intracellular)
   Genes: MetaCyc_GHLX_3734_MONOMER

19. MNXR62679_i, EC 2.3.1.-
   androstenedione + propanoyl-CoA ⇌ 3-oxo-23,24-bisnorchol-4-en-17-ol-22-oyl-CoA  (intracellular)
   Genes: MetaCyc_GHLX_3732_MONOMER

20. succinate:acceptor oxidoreductase, EC 1.3.99.1
   AH2 + fumarate(2-) ⇌ succinate(2-) + an oxidized electron acceptor  (intracellular)
   Genes: JDM601_0234 or JDM601_0235 or JDM601_3143 or JDM601_3144 or JDM601_3145 or JDM601_3146 or MetaCyc_GHLX_3188_MONOMER
   KEGG R00412

21. MNXR63289_i
   H(+) + 2-acetyllactate + an oxidized electron acceptor ⇌ CO(2) + butane-2,3-dione + AH2  (intracellular)

22. D-amino-acid:(acceptor) oxidoreductase (deaminating), EC 1.4.99.1
   H2O + a D-amino acid + an oxidized electron acceptor ⇌ H(+) + NH4(+) + AH2 + a 2-oxocarboxylate  (intracellular)
   Genes: MetaCyc_GHLX_2854_MONOMER
   KEGG R07166

23. MNXR63994_i
   AH2 + (S)-DNPA ⇌ 5-Deoxodihydrokalafungin + an oxidized electron acceptor  (intracellular)

24. NADH:acceptor oxidoreductase, EC 1.6.99.3, 1.6.99.5
   H(+) + NADH(2-) + an oxidized electron acceptor ⇌ AH2 + NAD(+)  (intracellular)
   Genes: MetaCyc_GHLX_2902_MONOMER or MetaCyc_GHLX_2903_MONOMER or MetaCyc_GHLX_2904_MONOMER or MetaCyc_GHLX_2905_MONOMER or MetaCyc_GHLX_2906_MONOMER or MetaCyc_GHLX_2907_MONOMER or MetaCyc_GHLX_2908_MONOMER or MetaCyc_GHLX_2909_MONOMER or MetaCyc_GHLX_2910_MONOMER or MetaCyc_GHLX_2911_MONOMER or MetaCyc_GHLX_2912_MONOMER or MetaCyc_GHLX_2913_MONOMER or MetaCyc_GHLX_2914_MONOMER or MetaCyc_GHLX_2915_MONOMER or MetaCyc_GHLX_3535_MONOMER
   KEGG R00281

25. MNXR62455_i
   AH2 + 3-(cyclohexa-1,3-dien-1-yl)-2-oxopropanoate ⇌ an oxidized electron acceptor + 3-[(1S)-cyclohex-3-en-1-yl)]-2-oxopropanoate  (intracellular)

26. MNXR62454_i
   AH2 + prephenate ⇌ dehydroprephenate + an oxidized electron acceptor  (intracellular)

27. MNXR21674_i
   H(+) + dehydroprephenate ⇌ CO(2) + H2O + 3-(cyclohexa-1,3-dien-1-yl)-2-oxopropanoate  (intracellular)

28. 2-Oxoglutarate dehydrogenase complex, EC 1.2.1.52, 1.2.4.2, 1.8.1.4, 2.3.1.61
   CoA + 2-oxoglutarate + NAD(+) ⇌ NADH(2-) + CO(2) + succinyl-CoA(5-)  (intracellular)
   Genes: JDM601_0450 or JDM601_1452 or JDM601_1453 or JDM601_1688 or JDM601_1829 or JDM601_3126
   KEGG R08549

29. 2-oxoglutarate:[dihydrolipoyllysine-residue succinyltransferase]-lipoyllysine 2-oxidoreductase (decarboxylating, acceptor-succinylating), EC 1.2.4.2
   2 H(+) + 2-oxoglutarate + Enzyme N6-(lipoyl)lysine ⇌ CO(2) + [Dihydrolipoyllysine-residue succinyltransferase] S-succinyldihydrolipoyllysine  (intracellular)
   Genes: JDM601_0450 or JDM601_1452 or JDM601_1453 or JDM601_1688 or JDM601_1829 or JDM601_3126
   KEGG R01700

30. R09094
   H(+) + formate ⇌ CO(2) + H2  (intracellular)
   Genes: JDM601_0276 or JDM601_0277 or JDM601_0278 or MetaCyc_GHLX_2644_MONOMER
   KEGG R09094

31. RXN-13158.c, EC 1.1.1.85
   NAD(+) + (2R,3S)-3-isopropylmalate(2-) ⇌ NADH(2-) + CO(2) + 4-methyl-2-oxopentanoate  (intracellular)
   Genes: JDM601_2717 or MetaCyc_GHLX_2759_MONOMER
   KEGG R10052

32. MNXR61480_i, EC 1.2.7.3
   CO(2) + 2 reduced ferredoxin + succinyl-CoA ⇌ CoA + 2 oxidized ferredoxin + 2-oxoglutarate  (intracellular)

33. L-glutamate:ferredoxin oxidoreductase (deaminating), EC 1.4.7.1
   3 H(+) + NH4(+) + 2 reduced ferredoxin + 2-oxoglutarate ⇌ 2 oxidized ferredoxin + H2O + L-glutamate  (intracellular)
   Genes: MetaCyc_GHLX_4228_MONOMER
   KEGG R10086

34. MNXR62453_i, EC 4.1.1.-
   CoA + oxidized ferredoxin + 5-chloro-4-hydroxy-2-oxopentanoate ⇌ 4-chloro-3-hydroxybutyryl-CoA + CO(2) + reduced ferredoxin  (intracellular)

35. MNXR21671_i, EC 4.2.1.-
   4-chloro-3-hydroxybutyryl-CoA ⇌ 4-chloro-crotonyl-CoA + H2O  (intracellular)
   Genes: MetaCyc_GHLX_4232_MONOMER

36. MNXR21672_i, EC 1.1.1.-
   NADH(2-) + 4-chloro-crotonyl-CoA + CO(2) ⇌ chloroethylmalonyl-CoA + NAD(+)  (intracellular)

37. MNXR62457_i
   H(+) + 2 CoA + CO(2) + salinosporamide A ⇌ chloroethylmalonyl-CoA + L-3-cyclohex-2'-enylalanine + acetyl-CoA(4-)  (intracellular)
   Genes: MetaCyc_GHLX_485_MONOMER

38. MNXR62456_i, EC 2.6.1.-
   H(+) + an aminated amine donor + 3-[(1S)-cyclohex-3-en-1-yl)]-2-oxopropanoate ⇌ L-3-cyclohex-2'-enylalanine + a deaminated amine donor  (intracellular)

39. MNXR62627_i, EC 2.3.1.16
   CoA + 3-oxohexanoyl-CoA ⇌ acetyl-CoA(4-) + butanoyl-CoA  (intracellular)
   Genes: MetaCyc_GHLX_1037_MONOMER or MetaCyc_GHLX_3440_MONOMER or MetaCyc_GHLX_3453_MONOMER or MetaCyc_GHLX_3537_MONOMER or MetaCyc_GHLX_3887_MONOMER

40. MNXR22522_i
   2 H2O + acetyl-CoA(4-) ⇌ 5 H(+) + CoA + glyoxylate  (intracellular)

41. MNXR62931_i, EC 1.4.3.19
   H(+) + 2-iminoacetate + H2O ⇌ NH4(+) + glyoxylate  (intracellular)

42. glycine:NAD+ oxidoreductase (deaminating), EC 1.4.1.1, 1.4.1.10
   H2O + glycine + NAD(+) ⇌ H(+) + NADH(2-) + NH4(+) + glyoxylate  (intracellular)
   Genes: MetaCyc_GHLX_1961_MONOMER
   KEGG R00365

43. L-Histidinol:NAD+ oxidoreductase, EC 1.1.1.23
   3 H(+) + 2 NADH(2-) + L-histidine zwitterion ⇌ L-histidinol(1+) + H2O + 2 NAD(+)  (intracellular)
   Genes: JDM601_2147 or MetaCyc_GHLX_2183_MONOMER
   KEGG R01158

44. androstan-3alpha,17beta-diol:NAD+ oxidoreductase, EC 1.1.1.53
   H(+) + NADH(2-) + 17beta-hydroxy-5alpha-androstan-3-one ⇌ androstane-3alpha,17beta-diol + NAD(+)  (intracellular)
   Genes: MetaCyc_GHLX_35_MONOMER or MetaCyc_GHLX_153_MONOMER or MetaCyc_GHLX_885_MONOMER or MetaCyc_GHLX_2753_MONOMER or MetaCyc_GHLX_3424_MONOMER or MetaCyc_GHLX_3652_MONOMER
   KEGG R04330

45. MNXR22552_i, EC 1.1.1.-
   NADH(2-) + CO(2) + D-ribulose 5-phosphate(2-) ⇌ 6-phosphonatooxy-D-gluconate + NAD(+)  (intracellular)

46. fluoroacetaldehyde:NAD+ oxidoreductase, EC 1.2.1.69
   H2O + fluoroacetaldehyde + NAD(+) ⇌ 2 H(+) + NADH(2-) + fluoroacetate  (intracellular)
   KEGG R07156

47. MNXR22348_i
   NADH(2-) + H2O ⇌ (6S)-6beta-hydroxy-1,4,5,6-tetrahydronicotinamide adenine dinucleotide  (intracellular)

48. MNXR20823_i, EC 2.3.1.-
   NADH(2-) + a trans-hexacos-2-enoyl-[acp] ⇌ a cerotoyl-[acp] + NAD(+)  (intracellular)

49. MNXR64068_i, EC 2.3.1.-
   hexacosanoyl-CoA + holo-[acyl-carrier protein] ⇌ a cerotoyl-[acp] + CoA  (intracellular)

50. MNXR62107_i, EC 1.8.1.-
   H2O + NAD(+) + a primary alcohol ⇌ H(+) + NADH(2-) + alkyl hydroperoxide  (intracellular)
   Genes: MetaCyc_GHLX_1997_MONOMER or MetaCyc_GHLX_1998_MONOMER

51. MNXR61450_i, EC 1.11.1.15
   [protein]-disulfide + H2O + a primary alcohol ⇌ alkyl hydroperoxide + 2 peptidyl-cysteine  (intracellular)
   Genes: MetaCyc_GHLX_1687_MONOMER

52. MNXR63926_i, EC 1.11.1.15
   thioredoxin + alkyl hydroperoxide ⇌ thioredoxin disulfide + H2O + a primary alcohol  (intracellular)
   Genes: MetaCyc_GHLX_1687_MONOMER or MetaCyc_GHLX_2059_MONOMER

53. alkane,reduced-flavoprotein:oxygen oxidoreductase (RH-hydroxylating), EC 1.14.14.1
   H2O + an oxidized flavoprotein + a primary alcohol ⇌ a reduced flavoprotein + A + dioxygen  (intracellular)
   Genes: MetaCyc_GHLX_82_MONOMER or MetaCyc_GHLX_85_MONOMER or MetaCyc_GHLX_114_MONOMER or MetaCyc_GHLX_342_MONOMER or MetaCyc_GHLX_416_MONOMER or MetaCyc_GHLX_639_MONOMER or MetaCyc_GHLX_963_MONOMER or MetaCyc_GHLX_1123_MONOMER or MetaCyc_GHLX_1131_MONOMER or MetaCyc_GHLX_1133_MONOMER or MetaCyc_GHLX_1240_MONOMER or MetaCyc_GHLX_1498_MONOMER or MetaCyc_GHLX_2234_MONOMER or MetaCyc_GHLX_2835_MONOMER or MetaCyc_GHLX_2836_MONOMER or MetaCyc_GHLX_2845_MONOMER or MetaCyc_GHLX_3387_MONOMER or MetaCyc_GHLX_3407_MONOMER or MetaCyc_GHLX_3408_MONOMER or MetaCyc_GHLX_3458_MONOMER or MetaCyc_GHLX_3473_MONOMER or MetaCyc_GHLX_3474_MONOMER or MetaCyc_GHLX_3482_MONOMER or MetaCyc_GHLX_3486_MONOMER or MetaCyc_GHLX_3527_MONOMER or MetaCyc_GHLX_3540_MONOMER or MetaCyc_GHLX_3544_MONOMER or MetaCyc_GHLX_3646_MONOMER or MetaCyc_GHLX_3648_MONOMER or MetaCyc_GHLX_3653_MONOMER or MetaCyc_GHLX_3697_MONOMER or MetaCyc_GHLX_3727_MONOMER or MetaCyc_GHLX_3737_MONOMER or MetaCyc_GHLX_3738_MONOMER or MetaCyc_GHLX_3779_MONOMER or MetaCyc_GHLX_3849_MONOMER or MetaCyc_GHLX_4257_MONOMER
   KEGG R04122

54. MNXR61702_i, EC 3.2.1.24
   A + alpha-D-mannose ⇌ H2O + alpha-D-mannoside  (intracellular)
   Genes: MetaCyc_GHLX_680_MONOMER

55. bromide:hydrogen-peroxide oxidoreductase, EC 1.11.1.18, 1.11.1.-
   H(+) + hydrogen peroxide + A + bromide ⇌ a bromide + 2 H2O  (intracellular)
   Genes: MetaCyc_GHLX_553_MONOMER
   KEGG R09505

56. MNXR57437_i, EC 1.11.2.3
   A + alkyl hydroperoxide ⇌ 2 a primary alcohol  (intracellular)
   Genes: MetaCyc_GHLX_1090_MONOMER or MetaCyc_GHLX_1629_MONOMER or MetaCyc_GHLX_2070_MONOMER or MetaCyc_GHLX_3863_MONOMER or MetaCyc_GHLX_4281_MONOMER

57. Glycerophosphodiester glycerophosphohydrolase, EC 3.1.4.46
   H2O + glycerol 1-phosphodiester ⇌ H(+) + sn-glycerol 3-phosphate(2-) + a primary alcohol  (intracellular)
   Genes: MetaCyc_GHLX_3914_MONOMER or MetaCyc_GHLX_4207_MONOMER
   KEGG R00857

58. MNXR37387_i, EC 1.1.2.8
   a primary alcohol + 2 an oxidized cytochrome c550 ⇌ aldehyde + 2 a reduced cytochrome c550  (intracellular)
   Genes: MetaCyc_GHLX_1985_MONOMER

59. alcohol:azurin oxidoreductase, EC 1.1.9.1
   a primary alcohol + an oxidized azurin ⇌ aldehyde + a reduced azurin  (intracellular)
   Genes: MetaCyc_GHLX_1985_MONOMER
   KEGG R09480

60. MNXR37386_i, EC 1.1.2.7
   2 an oxidized cytochrome cL + a primary alcohol ⇌ 2 a reduced cytochrome cL + aldehyde  (intracellular)
   Genes: MetaCyc_GHLX_1985_MONOMER

61. Alkanal,reduced-FMN:oxygen oxidoreductase (1-hydroxylating, luminescing), EC 1.14.14.3
   2 H(+) + H2O + hnu + flavin mononucleotide + fatty acid anion ⇌ FMNH2 + aldehyde + dioxygen  (intracellular)
   Genes: MetaCyc_GHLX_551_MONOMER or MetaCyc_GHLX_1915_MONOMER
   KEGG R03536

62. 2-oxo-acid carboxy-lyase (aldehyde-forming), EC 4.1.1.1
   H(+) + a 2-oxocarboxylate ⇌ CO(2) + aldehyde  (intracellular)
   Genes: MetaCyc_GHLX_1129_MONOMER or MetaCyc_GHLX_2235_MONOMER
   KEGG R00636

63. aldehyde:NADP+ oxidoreductase, EC 1.2.1.4, 1.2.1.5
   H2O + aldehyde + NADP(+) ⇌ 2 H(+) + NADPH + fatty acid anion  (intracellular)
   Genes: MetaCyc_GHLX_98_MONOMER or MetaCyc_GHLX_197_MONOMER or MetaCyc_GHLX_417_MONOMER or MetaCyc_GHLX_449_MONOMER or MetaCyc_GHLX_3404_MONOMER or MetaCyc_GHLX_3555_MONOMER or MetaCyc_GHLX_3563_MONOMER or MetaCyc_GHLX_3851_MONOMER or MetaCyc_GHLX_3867_MONOMER or MetaCyc_GHLX_4253_MONOMER or MetaCyc_GHLX_4292_MONOMER or MetaCyc_GHLX_4313_MONOMER
   KEGG R00634

64. RXN-13733
   N-acyl-sphinganine + H2O ⇌ sphinganine + fatty acid anion  (intracellular)
   Genes: MetaCyc_GHLX_2032_MONOMER

65. MNXR61872_i, EC 3.5.1.14
   H2O + an N-acylated aliphatic-L-amino acid ⇌ fatty acid anion + an aliphatic L-amino acid  (intracellular)
   Genes: MetaCyc_GHLX_3174_MONOMER or MetaCyc_GHLX_4094_MONOMER

66. MNXR63220_i, EC 1.2.1.3
   H2O + fatty aldehyde + NAD(+) ⇌ H(+) + NADH(2-) + fatty acid anion  (intracellular)
   Genes: MetaCyc_GHLX_418_MONOMER or MetaCyc_GHLX_1130_MONOMER or MetaCyc_GHLX_2619_MONOMER or MetaCyc_GHLX_3409_MONOMER or MetaCyc_GHLX_3493_MONOMER or MetaCyc_GHLX_3522_MONOMER or MetaCyc_GHLX_3644_MONOMER or MetaCyc_GHLX_3778_MONOMER

67. Monocarboxylic acid amide amidohydrolase, EC 3.5.1.4
   H2O + monocarboxylic acid amide ⇌ H(+) + NH4(+) + fatty acid anion  (intracellular)
   Genes: MetaCyc_GHLX_490_MONOMER or MetaCyc_GHLX_1589_MONOMER or MetaCyc_GHLX_2649_MONOMER or MetaCyc_GHLX_2744_MONOMER or MetaCyc_GHLX_3766_MONOMER
   KEGG R03909

68. Acyl phosphate phosphohydrolase, EC 3.6.1.7
   H(+) + fatty acid anion + phosphate ⇌ acyl monophosphate + H2O  (intracellular)
   Genes: MetaCyc_GHLX_2690_MONOMER
   KEGG R00539

69. Acyl-CoA hydrolase, EC 3.1.2.18, 3.1.2.19, 3.1.2.20
   H2O + acyl-CoA ⇌ H(+) + CoA + fatty acid anion  (intracellular)
   Genes: MetaCyc_GHLX_110_MONOMER or MetaCyc_GHLX_2163_MONOMER or MetaCyc_GHLX_2423_MONOMER or MetaCyc_GHLX_4109_MONOMER or MetaCyc_GHLX_4294_MONOMER
   KEGG R00383

70. Carboxylic-ester hydrolase, EC 3.1.1.1
   H(+) + fatty acid anion + a primary alcohol ⇌ carboxylic ester + H2O  (intracellular)
   Genes: MetaCyc_GHLX_2131_MONOMER or MetaCyc_GHLX_3385_MONOMER
   KEGG R00630

71. MNXR63351_i
   2 H(+) + H2O + dioxygen + 4-Imidazolone-5-propanoate ⇌ NH4(+) + formate + 4-oxoglutaramate  (intracellular)

72. MNXR22864_i
   H2O + formyl-isoglutamine ⇌ formate + L-isoglutamine  (intracellular)

73. MNXR22038_i
   H(+) + a reduced hydrogenase 3 + CO(2) ⇌ an oxidized hydrogenase 3 + formate  (intracellular)

74. MNXR62576_i
   2 H(+) + a reduced hydrogenase 3 ⇌ an oxidized hydrogenase 3 + H2  (intracellular)
   Genes: MetaCyc_GHLX_2645_MONOMER or MetaCyc_GHLX_2646_MONOMER

75. hydrogen:NAD+, ferredoxin oxidoreductase, EC 1.12.1.4
   5 H(+) + NADH(2-) + 2 reduced ferredoxin ⇌ 2 oxidized ferredoxin + NAD(+) + 2 H2  (intracellular)
   Genes: MetaCyc_GHLX_2645_MONOMER or MetaCyc_GHLX_2646_MONOMER
   KEGG R09508

76. hydrogen:ferredoxin oxidoreductase, EC 1.12.7.2, 1.12.99.-
   2 H(+) + reduced ferredoxin ⇌ oxidized ferredoxin + H2  (intracellular)
   Genes: MetaCyc_GHLX_2645_MONOMER or MetaCyc_GHLX_2646_MONOMER
   KEGG R00019

77. MNXR63898_i, EC 1.12.99.6
   2 H(+) + H2 + a menaquinone ⇌ 2 H(+) + a menaquinol  (intracellular)
   Genes: MetaCyc_GHLX_2645_MONOMER or MetaCyc_GHLX_2646_MONOMER

78. MNXR52112_i, EC 1.3.5.4
   succinate(2-) + a menaquinone ⇌ a menaquinol + fumarate(2-)  (intracellular)
   Genes: MetaCyc_GHLX_3189_MONOMER

79. MNXR52452_i, EC 1.1.5.4
   a menaquinol + oxaloacetate ⇌ a menaquinone + (S)-malate  (intracellular)
   Genes: MetaCyc_GHLX_2612_MONOMER

80. MNXR63934_i, EC 1.3.5.3
   protoporphyrinogen(2-) + 3 a menaquinone ⇌ 3 a menaquinol + Protoporphyrin  (intracellular)

81. MNXR52426_i, EC 1.7.5.1
   2 H(+) + nitrite + H2O + a menaquinone ⇌ 2 H(+) + nitrate + a menaquinol  (intracellular)
   Genes: MetaCyc_GHLX_1166_MONOMER or MetaCyc_GHLX_1168_MONOMER or MetaCyc_GHLX_1169_MONOMER

82. MNXR62553_i, EC 1.7.5.2
   H2O + dinitrogen oxide + a menaquinone ⇌ 2 nitric oxide + a menaquinol  (intracellular)
   Genes: MetaCyc_GHLX_3018_MONOMER

83. R09996
   dioxygen + dinitrogen ⇌ 2 nitric oxide  (intracellular)
   KEGG R09996

84. MNXR63083_i, EC 1.7.2.-
   3 H(+) + a reduced c-type cytochrome + nitric oxide ⇌ ferricytochrome c + hydroxylamine  (intracellular)

85. MNXR63084_i
   a reduced c-type cytochrome + an oxidized cytochrome c554 ⇌ a reduced cytochrome c554 + ferricytochrome c  (intracellular)

86. MNXR61914_i, EC 1.9.3.1
   2 H2O + 4 ferricytochrome c ⇌ 4 a reduced c-type cytochrome + dioxygen  (intracellular)
   Genes: MetaCyc_GHLX_205_MONOMER or MetaCyc_GHLX_1187_MONOMER or MetaCyc_GHLX_1732_MONOMER or MetaCyc_GHLX_1740_MONOMER or MetaCyc_GHLX_2813_MONOMER or MetaCyc_GHLX_4159_MONOMER

87. MNXR62554_i, EC 1.7.2.4
   H2O + 2 ferricytochrome c + dinitrogen ⇌ 2 H(+) + 2 a reduced c-type cytochrome + dinitrogen oxide  (intracellular)

88. MNXR61449_i, EC 1.10.2.2
   2 a reduced c-type cytochrome + L-glutamine residue ⇌ an ubiquinol + 2 ferricytochrome c  (intracellular)
   Genes: MetaCyc_GHLX_1737_MONOMER or MetaCyc_GHLX_1739_MONOMER

89. MNXR62271_i, EC 1.1.5.5
   ethanol + L-glutamine residue ⇌ an ubiquinol + acetaldehyde  (intracellular)
   Genes: MetaCyc_GHLX_1985_MONOMER

90. MNXR63912_i, EC 1.6.5.3, 1.6.5.9
   H(+) + NADH(2-) + L-glutamine residue ⇌ an ubiquinol + NAD(+)  (intracellular)
   Genes: MetaCyc_GHLX_2902_MONOMER or MetaCyc_GHLX_2903_MONOMER or MetaCyc_GHLX_2904_MONOMER or MetaCyc_GHLX_2905_MONOMER or MetaCyc_GHLX_2906_MONOMER or MetaCyc_GHLX_2907_MONOMER or MetaCyc_GHLX_2908_MONOMER or MetaCyc_GHLX_2909_MONOMER or MetaCyc_GHLX_2910_MONOMER or MetaCyc_GHLX_2911_MONOMER or MetaCyc_GHLX_2912_MONOMER or MetaCyc_GHLX_2913_MONOMER or MetaCyc_GHLX_2914_MONOMER or MetaCyc_GHLX_2915_MONOMER or MetaCyc_GHLX_3535_MONOMER

91. MNXR62045_i, EC 1.6.5.3
   5 H(+) + NADH(2-) + L-glutamine residue ⇌ 4 H(+) + an ubiquinol + NAD(+)  (intracellular)
   Genes: MetaCyc_GHLX_928_MONOMER or MetaCyc_GHLX_2902_MONOMER or MetaCyc_GHLX_2903_MONOMER or MetaCyc_GHLX_2904_MONOMER or MetaCyc_GHLX_2905_MONOMER or MetaCyc_GHLX_2906_MONOMER or MetaCyc_GHLX_2907_MONOMER or MetaCyc_GHLX_2908_MONOMER or MetaCyc_GHLX_2909_MONOMER or MetaCyc_GHLX_2910_MONOMER or MetaCyc_GHLX_2911_MONOMER or MetaCyc_GHLX_2912_MONOMER or MetaCyc_GHLX_2913_MONOMER or MetaCyc_GHLX_2914_MONOMER or MetaCyc_GHLX_2915_MONOMER or MetaCyc_GHLX_3535_MONOMER

92. MNXR64189_i, EC 1.3.5.1
   succinate(2-) + L-glutamine residue ⇌ an ubiquinol + fumarate(2-)  (intracellular)
   Genes: MetaCyc_GHLX_237_MONOMER or MetaCyc_GHLX_238_MONOMER or MetaCyc_GHLX_239_MONOMER or MetaCyc_GHLX_2356_MONOMER or MetaCyc_GHLX_3187_MONOMER or MetaCyc_GHLX_3188_MONOMER or MetaCyc_GHLX_3189_MONOMER or MetaCyc_GHLX_3190_MONOMER

93. MNXR63948_i, EC 1.3.5.2, 1.3.99.11
   (S)-dihydroorotate + L-glutamine residue ⇌ an ubiquinol + orotate  (intracellular)
   Genes: MetaCyc_GHLX_1787_MONOMER

94. MNXR63900_i, EC 1.1.5.3
   L-glutamine residue + sn-glycerol 3-phosphate(2-) ⇌ an ubiquinol + glycerone phosphate  (intracellular)
   Genes: MetaCyc_GHLX_564_MONOMER or MetaCyc_GHLX_1673_MONOMER or MetaCyc_GHLX_2725_MONOMER or MetaCyc_GHLX_3169_MONOMER

95. MNXR63940_i, EC 1.7.99.4
   nitrite + H2O + L-glutamine residue ⇌ an ubiquinol + nitrate  (intracellular)
   Genes: MetaCyc_GHLX_1166_MONOMER or MetaCyc_GHLX_1168_MONOMER or MetaCyc_GHLX_1169_MONOMER

96. MNXR62049_i, EC 1.9.6.1
   nitrite + ferricytochrome ⇌ nitrate + ferrocytochrome  (intracellular)
   Genes: MetaCyc_GHLX_1166_MONOMER or MetaCyc_GHLX_1168_MONOMER or MetaCyc_GHLX_1169_MONOMER

97. MNXR21689_i
   fluoroacetaldehyde + glycerone phosphate ⇌ 5-fluoro-5-deoxy-d-ribulose-1-phosphate  (intracellular)

98. MNXR21688_i, EC 5.3.1.-
   5-fluoro-5-deoxy-D-ribose-1-phosphate ⇌ 5-fluoro-5-deoxy-d-ribulose-1-phosphate  (intracellular)

99. MNXR55516_i, EC 1.1.5.3, 1.1.99.5
   Ubiquinone-8 + sn-glycerol 3-phosphate(2-) ⇌ ubiquinol-8 + glycerone phosphate  (intracellular)
   Genes: MetaCyc_GHLX_564_MONOMER or MetaCyc_GHLX_1673_MONOMER or MetaCyc_GHLX_2725_MONOMER or MetaCyc_GHLX_3169_MONOMER

100. MNXR49865_i, EC 1.1.5.3
   glycerone phosphate + an electron-transfer-related quinol ⇌ an electron-transfer-related quinone + sn-glycerol 3-phosphate(2-)  (intracellular)
   Genes: MetaCyc_GHLX_564_MONOMER or MetaCyc_GHLX_1673_MONOMER or MetaCyc_GHLX_2725_MONOMER or MetaCyc_GHLX_3169_MONOMER

101. MNXR62325_i, EC 1.4.5.1
   H2O + an electron-transfer-related quinone + a D-amino acid ⇌ NH4(+) + a 2-oxocarboxylate + an electron-transfer-related quinol  (intracellular)
   Genes: MetaCyc_GHLX_2854_MONOMER

102. MNXR49238_i, EC 1.4.5.-
   NH4(+) + pyruvate + an electron-transfer-related quinol ⇌ D-alanine zwitterion + H2O + an electron-transfer-related quinone  (intracellular)

103. MNXR62356_i, EC 3.4.16.-
   H(+) + a peptidoglycan tetramer with L,D cross-links (L-lys-D-Asn-L-Lys) + 4 D-alanine zwitterion + Undecaprenyl diphosphate ⇌ 2 a peptidoglycan dimer (tetrapeptide) + 3 H2O  (intracellular)

104. MNXR62355_i, EC 2.4.1.129
   H(+) + a peptidoglycan dimer (tetrapeptide) + Undecaprenyl diphosphate ⇌ 2 N-acetylmuramoyl-L-alanyl-D-isoglutaminyl-N-(β-D-asparaginyl)-L-lysyl-D-alanine-diphosphoundecaprenyl-N-acetylglucosamine  (intracellular)

105. MNXR21402_i
   N-acetylmuramoyl-L-alanyl-D-isoglutaminyl-N-(β-D-asparatyl)-L-lysyl-D-alanine-diphosphoundecaprenyl-N-acetylglucosamine + NH4(+) ⇌ N-acetylmuramoyl-L-alanyl-D-isoglutaminyl-N-(β-D-asparaginyl)-L-lysyl-D-alanine-diphosphoundecaprenyl-N-acetylglucosamine + H2O  (intracellular)

106. UDP-N-acetylmuramoyl-L-alanyl-D-glutamyl-6-carboxy-L-lysyl-D-alanyl-D-alanine carboxypeptidase, EC 3.4.17.8
   D-alanine zwitterion + UDP-N-acetylmuramoyl-L-alanyl-D-glutamyl-meso-2,6-diaminoheptanedioate-D-alanine(4-) ⇌ UDP-N-acetylmuramoyl-L-alanyl-D-glutamyl-6-carboxy-L-lysyl-D-alanyl-D-alanine + H2O  (intracellular)
   Genes: MetaCyc_GHLX_2673_MONOMER or MetaCyc_GHLX_3954_MONOMER
   KEGG R08850

107. MNXR62348_i, EC 3.4.16.4
   a peptidoglycan dimer (meso-diaminopimelate containing) + 2 H2O ⇌ a peptidoglycan with D,D cross-links (meso-diaminopimelate containing) + 2 D-alanine zwitterion + Undecaprenyl diphosphate  (intracellular)
   Genes: MetaCyc_GHLX_2673_MONOMER or MetaCyc_GHLX_3954_MONOMER

108. MNXR62358_i, EC 3.4.16.4
   H(+) + a peptidoglycan with D,D cross-link (E. faecium) + 4 D-alanine zwitterion + Undecaprenyl diphosphate ⇌ 2 a peptidoglycan dimer (E. faeciums) + 3 H2O  (intracellular)
   Genes: MetaCyc_GHLX_2673_MONOMER or MetaCyc_GHLX_3954_MONOMER

109. MNXR62278_i, EC 3.4.16.4
   H(+) + a peptidoglycan with D,D cross-link (S. aureus) + 4 D-alanine zwitterion + Undecaprenyl diphosphate ⇌ 2 a peptidoglycan dimer (S. aureus) + 3 H2O  (intracellular)
   Genes: MetaCyc_GHLX_2673_MONOMER or MetaCyc_GHLX_3954_MONOMER

110. MNXR35070_i, EC 3.4.17.14
   D-alanine zwitterion + UDP-N-acetylmuramoyl-L-alanyl-γ-D-glutamyl-L-lysyl-D-alanine ⇌ UDP-N-acetylmuramoyl-L-alanyl-gamma-D-glutamyl-L-lysyl-D-alanyl-D-alanine(3-) + H2O  (intracellular)
   Genes: MetaCyc_GHLX_2673_MONOMER or MetaCyc_GHLX_3954_MONOMER

111. MNXR26369_i, EC 6.3.2.10
   H(+) + UDP-N-acetylmuramoyl-L-alanyl-gamma-D-glutamyl-L-lysyl-D-alanyl-D-alanine(3-) + ADP + phosphate ⇌ ATP + D-alanyl-D-alanine + UDP-N-acetylmuramoyl-L-alanyl-D-gamma-glutamyl-L-lysine(3-)  (intracellular)
   Genes: MetaCyc_GHLX_1769_MONOMER

112. MNXR19851_i, EC 3.4.16.4
   D-alanine zwitterion + a N-acetylglucosamine--N-acetylmuramyl-(tetrapeptide) pyrophosphoryl-undecaprenol ⇌ a lipid II + H2O  (intracellular)
   Genes: MetaCyc_GHLX_2673_MONOMER or MetaCyc_GHLX_3954_MONOMER

113. MNXR61525_i, EC 2.4.1.129
   undecaprenyldiphosphonato-N-acetyl-(N-acetylglucosaminyl)muramoyl-L-alanyl-gamma-D-glutamyl-L-lysyl-D-alanyl-D-alanine + peptidoglycan ⇌ peptidoglycan + Undecaprenyl diphosphate  (intracellular)

114. MNXR61806_i, EC 3.4.24.32, 3.5.1.28
   H2O + peptidoglycan ⇌ N-acetylmuramate + a peptide  (intracellular)
   Genes: MetaCyc_GHLX_4052_MONOMER or MetaCyc_GHLX_4078_MONOMER

115. MNXR61742_i, EC 3.4.11.15, 3.4.11.20, 3.4.11.21, 3.4.11.3, 3.4.11.6, 3.4.18.1, 3.4.21.-, 3.4.21.1, 3.4.21.10, 3.4.21.100, 3.4.21.102, 3.4.21.103, 3.4.21.106, 3.4.21.107, 3.4.21.108, 3.4.21.109, 3.4.21.112, 3.4.21.117, 3.4.21.118, 3.4.21.12, 3.4.21.19, 3.4.21.2, 3.4.21.20, 3.4.21.25, 3.4.21.26, 3.4.21.3, 3.4.21.34, 3.4.21.35, 3.4.21.36, 3.4.21.37, 3.4.21.39, 3.4.21.4, 3.4.21.48, 3.4.21.49, 3.4.21.50, 3.4.21.53, 3.4.21.57, 3.4.21.59, 3.4.21.61, 3.4.21.62, 3.4.21.63, 3.4.21.64, 3.4.21.65, 3.4.21.66, 3.4.21.67, 3.4.21.70, 3.4.21.71, 3.4.21.76, 3.4.21.78, 3.4.21.79, 3.4.21.80, 3.4.21.81, 3.4.21.82, 3.4.21.90, 3.4.21.91, 3.4.21.92, 3.4.21.93, 3.4.21.94, 3.4.21.96, 3.4.21.97, 3.4.21.99, 3.4.22.1, 3.4.22.10, 3.4.22.15, 3.4.22.16, 3.4.22.2, 3.4.22.25, 3.4.22.27, 3.4.22.3, 3.4.22.30, 3.4.22.31, 3.4.22.32, 3.4.22.33, 3.4.22.34, 3.4.22.35, 3.4.22.37, 3.4.22.38, 3.4.22.39, 3.4.22.41, 3.4.22.42, 3.4.22.43, 3.4.22.44, 3.4.22.46, 3.4.22.47, 3.4.22.48, 3.4.22.50, 3.4.22.51, 3.4.22.52, 3.4.22.6, 3.4.22.67, 3.4.22.7, 3.4.22.8, 3.4.23.1, 3.4.23.12, 3.4.23.16, 3.4.23.18, 3.4.23.19, 3.4.23.2, 3.4.23.20, 3.4.23.21, 3.4.23.22, 3.4.23.23, 3.4.23.24, 3.4.23.25, 3.4.23.26, 3.4.23.28, 3.4.23.29, 3.4.23.3, 3.4.23.30, 3.4.23.31, 3.4.23.32, 3.4.23.34, 3.4.23.40, 3.4.23.41, 3.4.23.42, 3.4.23.44, 3.4.23.47, 3.4.23.49, 3.4.23.5, 3.4.24.1, 3.4.24.11, 3.4.24.12, 3.4.24.15, 3.4.24.17, 3.4.24.18, 3.4.24.20, 3.4.24.21, 3.4.24.22, 3.4.24.23, 3.4.24.24, 3.4.24.25, 3.4.24.26, 3.4.24.27, 3.4.24.28, 3.4.24.29, 3.4.24.30, 3.4.24.31, 3.4.24.33, 3.4.24.34, 3.4.24.35, 3.4.24.36, 3.4.24.37, 3.4.24.38, 3.4.24.39, 3.4.24.40, 3.4.24.41, 3.4.24.42, 3.4.24.43, 3.4.24.44, 3.4.24.45, 3.4.24.46, 3.4.24.47, 3.4.24.48, 3.4.24.49, 3.4.24.50, 3.4.24.51, 3.4.24.52, 3.4.24.53, 3.4.24.54, 3.4.24.6, 3.4.24.60, 3.4.24.61, 3.4.24.62, 3.4.24.63, 3.4.24.65, 3.4.24.66, 3.4.24.67, 3.4.24.69, 3.4.24.72, 3.4.24.73, 3.4.24.74, 3.4.24.78, 3.4.24.81, 3.4.24.83, 3.4.24.85, 3.4.25.1, 5.3.4.1
   protein polypeptide chain ⇌ a peptide  (intracellular)
   Genes: MetaCyc_GHLX_611_MONOMER or MetaCyc_GHLX_948_MONOMER or MetaCyc_GHLX_1214_MONOMER or MetaCyc_GHLX_2950_MONOMER or MetaCyc_GHLX_3995_MONOMER or MetaCyc_GHLX_4236_MONOMER or MetaCyc_GHLX_4243_MONOMER or MetaCyc_GHLX_792_MONOMER or MetaCyc_GHLX_1907_MONOMER or MetaCyc_GHLX_3992_MONOMER or MetaCyc_GHLX_1826_MONOMER or MetaCyc_GHLX_1827_MONOMER or MetaCyc_GHLX_3350_MONOMER or MetaCyc_GHLX_3353_MONOMER